No description (dengxiao01/model_contorl): factor 420 biosynthesis
Organism: Streptomyces coelicolor A3(2)
4 reactions and 3 genes.
The model file names no subsystems; reactions are grouped by the subsystem or pathway that their identifiers have in BiGG, VMH, KEGG or MetaCyc, so a group may be only a fragment of its pathway.

reaction | equation | compartment | EC | gene rule | PMID
mnxr145462 | GMP + H(+) + dehydro coenzyme F420-0 <=> 7,8-didemethyl-8-hydroxy-5-deazariboflavin + enolpyruvoyl-2-diphospho-5'-guanosine | generic compartment 1 | 2.7.8.28 | fbiA;SCO3036;SCE34.17 | -
mnxr192465 | (S)-S-adenosyl-L-methionine + 5-amino-5-(4-hydroxybenzyl)-6-(D-ribitylimino)-5,6-dihydrouracil <=> 5'-deoxyadenosine + 7,8-didemethyl-8-hydroxy-5-deazariboflavin + H(+) + NH4(+) + L-methionine | generic compartment 1 | 4.3.1.32 | fbiC;SCO4429;SCD6.07 | -
mnxr170448 | (S)-S-adenosyl-L-methionine + 5-amino-6-(D-ribitylamino)uracil + L-tyrosine <=> 5'-deoxyadenosine + 5-amino-5-(4-hydroxybenzyl)-6-(D-ribitylimino)-5,6-dihydrouracil + 2-iminoacetate + H(+) + L-methionine | generic compartment 1 | 2.5.1.147 | fbiC;SCO4429;SCD6.07 | -
mnxr145471 | GTP + H(+) + phosphoenolpyruvate <=> diphosphate + enolpyruvoyl-2-diphospho-5'-guanosine | generic compartment 1 | 2.7.7.105 | fbiD;SCO5557.1;SCO5557a | -